Glycolysis / Gluconeogenesis - Stutzerimonas stutzeri 28a24
KEGG pathway pstt00010
Organism: Stutzerimonas stutzeri 28a24 (Prokaryotes > Bacteria > other Gammaproteobacteria > Stutzerimonas)
Derived from the reference map by orthology, which does not show that the pathway is active here.
Only part of this genome's gene assignments is listed here.
Class: Metabolism > Carbohydrate metabolism

Glycolysis is the process of converting glucose into pyruvate and generating small amounts of ATP (energy) and NADH (reducing power). It is a central pathway that produces important precursor metabolites: six-carbon compounds of glucose-6P and fructose-6P and three-carbon compounds of glycerone-P, glyceraldehyde-3P, glycerate-3P, phosphoenolpyruvate, and pyruvate. Acetyl-CoA, another important precursor metabolite, is produced by oxidative decarboxylation of pyruvate. When the enzyme genes of this pathway are examined in completely sequenced genomes, the reaction steps of three-carbon compounds from glycerone-P to pyruvate form a conserved core module, which is found in almost all organisms and which sometimes contains operon structures in bacterial genomes. Gluconeogenesis is a synthesis pathway of glucose from noncarbohydrate precursors. It is essentially a reversal of glycolysis with minor variations of alternative paths.

Gluconeogenesis, oxaloacetate => fructose-6P (module M00003, complete in this genome)
1) Oxaloacetate => Phosphoenolpyruvate. ATP + Oxaloacetate <=> ADP + Phosphoenolpyruvate + CO2 (R00341, EC 4.1.1.49). Catalysed by phosphoenolpyruvate carboxykinase (ATP): CH92_20730.
2) Phosphoenolpyruvate <=> 2-Phospho-D-glycerate. 2-Phospho-D-glycerate <=> Phosphoenolpyruvate + H2O (R00658, EC 4.2.1.11). Catalysed by enolase 1/2/3: eno (CH92_06450).
3) 2-Phospho-D-glycerate <=> 3-Phospho-D-glycerate (R01518, EC 5.4.2.12). Catalysed by 2,3-bisphosphoglycerate-independent phosphoglycerate mutase: CH92_20370.
4) 3-Phospho-D-glycerate <=> 3-Phospho-D-glyceroyl phosphate. ATP + 3-Phospho-D-glycerate <=> ADP + 3-Phospho-D-glyceroyl phosphate (R01512, EC 2.7.2.3). Catalysed by phosphoglycerate kinase: CH92_19575.
5) 3-Phospho-D-glyceroyl phosphate <=> D-Glyceraldehyde 3-phosphate. D-Glyceraldehyde 3-phosphate + Orthophosphate + NAD+ <=> 3-Phospho-D-glyceroyl phosphate + NADH + H+ (R01061, EC 1.2.1.12). Catalysed by glyceraldehyde 3-phosphate dehydrogenase (phosphorylating): gapA (CH92_02170), CH92_06710, gapA (CH92_12440).
6) D-Glyceraldehyde 3-phosphate <=> Glycerone phosphate (R01015, EC 5.3.1.1). Catalysed by triosephosphate isomerase (TIM): CH92_04655.
7) Glycerone phosphate + D-Glyceraldehyde 3-phosphate <=> D-Fructose 1,6-bisphosphate. D-Fructose 1,6-bisphosphate <=> Glycerone phosphate + D-Glyceraldehyde 3-phosphate (R01068, EC 4.1.2.13). Catalysed by fructose-bisphosphate aldolase, class II: CH92_19560.
8) D-Fructose 1,6-bisphosphate => D-Fructose 6-phosphate. D-Fructose 1,6-bisphosphate + H2O <=> D-Fructose 6-phosphate + Orthophosphate (R00762, EC 3.1.3.11). Catalysed by fructose-1,6-bisphosphatase I: CH92_01140.

Pyruvate oxidation, pyruvate => acetyl-CoA (module M00307, complete in this genome)
1) Pyruvate + Thiamin diphosphate => 2-(alpha-Hydroxyethyl)thiamine diphosphate. Pyruvate + Thiamin diphosphate <=> 2-(alpha-Hydroxyethyl)thiamine diphosphate + CO2 (R00014, EC 1.2.4.1). Catalysed by pyruvate dehydrogenase E1 component: aceE (CH92_19105).
2) 2-(alpha-Hydroxyethyl)thiamine diphosphate + Enzyme N6-(lipoyl)lysine <=> [Dihydrolipoyllysine-residue acetyltransferase] S-acetyldihydrolipoyllysine + Thiamin diphosphate (R03270, EC 1.2.4.1). Catalysed by pyruvate dehydrogenase E1 component: aceE.
3) [Dihydrolipoyllysine-residue acetyltransferase] S-acetyldihydrolipoyllysine <=> Acetyl-CoA + Enzyme N6-(dihydrolipoyl)lysine. Acetyl-CoA + Enzyme N6-(dihydrolipoyl)lysine <=> CoA + [Dihydrolipoyllysine-residue acetyltransferase] S-acetyldihydrolipoyllysine (R02569, EC 2.3.1.12). Catalysed by pyruvate dehydrogenase E2 component (dihydrolipoyllysine-residue acetyltransferase): CH92_19110.
- Alternative to steps 1-3: Pyruvate => Acetyl-CoA. Pyruvate + CoA + NAD+ <=> Acetyl-CoA + CO2 + NADH + H+ (R00209, EC 1.2.1.104). Catalysed by pyruvate dehydrogenase E1 component: aceE; dihydrolipoyl dehydrogenase: CH92_08800; pyruvate dehydrogenase E2 component (dihydrolipoyllysine-residue acetyltransferase): CH92_19110.
4) Enzyme N6-(dihydrolipoyl)lysine <=> Enzyme N6-(lipoyl)lysine. Enzyme N6-(dihydrolipoyl)lysine + NAD+ <=> Enzyme N6-(lipoyl)lysine + NADH + H+ (R07618, EC 1.8.1.4). Catalysed by dihydrolipoyl dehydrogenase: CH92_08800.

Glycolysis (Embden-Meyerhof pathway), glucose => pyruvate (module M00001, partly present)
1) alpha-D-Glucose => alpha-D-Glucose 6-phosphate. ATP + alpha-D-Glucose <=> ADP + alpha-D-Glucose 6-phosphate (R01786, EC 2.7.1.2). Catalysed by glucokinase: CH92_12430.
2) alpha-D-Glucose 6-phosphate <=> D-Fructose 6-phosphate (R13199, EC 5.3.1.9). Catalysed by glucose-6-phosphate isomerase: CH92_04740.
3) D-Fructose 6-phosphate => D-Fructose 1,6-bisphosphate. Reaction R00756 or R05805.
4) D-Fructose 1,6-bisphosphate <=> Glycerone phosphate + D-Glyceraldehyde 3-phosphate. Reaction R01068 (CH92_19560), as in step 7 of module M00003.
5) Glycerone phosphate <=> D-Glyceraldehyde 3-phosphate. Reaction R01015 (CH92_04655), as in step 6 of module M00003.
6) D-Glyceraldehyde 3-phosphate <=> 3-Phospho-D-glyceroyl phosphate. Reaction R01061 (gapA, CH92_06710), as in step 5 of module M00003.
7) 3-Phospho-D-glyceroyl phosphate <=> 3-Phospho-D-glycerate. Reaction R01512 (CH92_19575), as in step 4 of module M00003.
8) 3-Phospho-D-glycerate <=> 2-Phospho-D-glycerate. Reaction R01518 (CH92_20370), as in step 3 of module M00003.
9) 2-Phospho-D-glycerate <=> Phosphoenolpyruvate. Reaction R00658 (eno), as in step 2 of module M00003.
10) Phosphoenolpyruvate => Pyruvate. Reaction R00200.

Further reactions
- alpha-D-Glucose <=> beta-D-Glucose (R01602, EC 5.1.3.3). Catalysed by aldose 1-epimerase: CH92_11180.
- beta-D-Glucose => beta-D-Glucose 6-phosphate. ATP + beta-D-Glucose <=> ADP + beta-D-Glucose 6-phosphate (R01600, EC 2.7.1.2). Catalysed by glucokinase: CH92_12430.
- alpha-D-Glucose 6-phosphate <=> beta-D-Glucose 6-phosphate (R02739, EC 5.1.3.15, 5.3.1.9). Catalysed by glucose-6-phosphate 1-epimerase: CH92_20500; glucose-6-phosphate isomerase: CH92_04740.
- alpha-D-Glucose 6-phosphate <=> beta-D-Fructose 6-phosphate (R02740, EC 5.3.1.9). Catalysed by glucose-6-phosphate isomerase: CH92_04740.
- Pyruvate <=> Phosphoenolpyruvate. ATP + Pyruvate + H2O <=> AMP + Phosphoenolpyruvate + Orthophosphate (R00199, EC 2.7.9.2). Catalysed by pyruvate, water dikinase: CH92_09100.
- Acetate => Acetyl-CoA. ATP + Acetate + CoA <=> AMP + Diphosphate + Acetyl-CoA (R00235, EC 6.2.1.1). Catalysed by acetyl-CoA synthetase: CH92_04245, CH92_13830.
- Acetaldehyde <=> Acetate. Acetaldehyde + NADP+ + H2O <=> Acetate + NADPH + H+ (R00711, EC 1.2.1.-). Catalysed by aldehyde dehydrogenase: CH92_18080.
- Ethanol <=> Acetaldehyde. Ethanol + NADP+ <=> Acetaldehyde + NADPH + H+ (R00746, EC 1.1.1.2). Catalysed by alcohol dehydrogenase (NADP+): CH92_15335.
- Ethanol <=> Acetaldehyde. Ethanol + NAD+ <=> Acetaldehyde + NADH + H+ (R00754, EC 1.1.1.1). Catalysed by S-(hydroxymethyl)glutathione dehydrogenase / alcohol dehydrogenase: CH92_06480.
- D-Glucose 1-phosphate <=> alpha-D-Glucose 6-phosphate (R00959, EC 5.4.2.2). Catalysed by phosphoglucomutase: CH92_10435; phosphomannomutase / phosphoglucomutase: CH92_02055.

Modules complete in this genome
- Glycolysis, core module involving three-carbon compounds (M00002)
- Gluconeogenesis, oxaloacetate => fructose-6P (M00003)
- Pyruvate oxidation, pyruvate => acetyl-CoA (M00307)
